universe_bacteria (cdanielmachado/carveme): Threonine and Lysine Metabolism
Organism: an organism or community that the file does not name
20 reactions.
The model file names no subsystems; reactions are grouped by the subsystem or pathway that their identifiers have in BiGG, VMH, KEGG or MetaCyc, so a group may be only a fragment of its pathway.

1. Aspartate kinase (ASPK), EC 2.7.2.4
   L-Aspartate + ATP ⇌ 4-Phospho-L-aspartate + ADP  (cytosol)
   Rhea 23776, 23777; KEGG R00480; MetaNetX MNXR96085

2. Aspartate-semialdehyde dehydrogenase (ASAD), EC 1.2.1.11
   L-Aspartate 4-semialdehyde + NADP+ + Phosphate ⇌ 4-Phospho-L-aspartate + H+ + NADPH  (cytosol)
   Rhea 24284, 24285; KEGG R02291; MetaNetX MNXR96039

3. L-allo-threonine dehydrogenase (ATHRDHr), EC 1.1.1.381
   L-Allo-threonine + NADP+ ⇌ L-2-Amino-3-oxobutanoate + H+ + NADPH  (cytosol)
   Rhea 30055, 30056; KEGG R10851; MetaNetX MNXR96121

4. L-2-amino-3-oxobutanoate decarboxylation (spontaneous) (AOBUTDs), EC 1.1.1.381
   L-2-Amino-3-oxobutanoate + H+ → Aminoacetone + CO2  (cytosol)
   Rhea 25653, 25654; KEGG R03758; MetaNetX MNXR95851

5. Aminopropanol dehydrogenase reversible (APPLDHr), EC 1.1.1.75, 2.3.1.37
   Aminoacetone + H+ + NADH ⇌ 1-Aminopropan-2-ol + NAD+  (cytosol)
   Rhea 16517, 16518; KEGG R03759; MetaNetX MNXR95894

6. Homoserine dehydrogenase (NADPH) (HSDy), EC 1.1.1.3
   L-Homoserine + NADP+ ⇌ L-Aspartate 4-semialdehyde + H+ + NADPH  (cytosol)
   Rhea 15761, 15762; KEGG R01775; MetaNetX MNXR100734

7. Dihydrodipicolinate synthase (DHDPS)
   L-Aspartate 4-semialdehyde + Pyruvate → 2,3-Dihydrodipicolinate + 2 H2O + H+  (cytosol)
   Rhea 14845, 14846; MetaNetX MNXR125801

8. Dihydrodipicolinate reductase (NADPH) (DHDPRy), EC 1.3.1.26
   2,3-Dihydrodipicolinate + H+ + NADPH → NADP+ + 2,3,4,5-Tetrahydrodipicolinate  (cytosol)
   MetaNetX MNXR134418

9. Tetrahydrodipicolinate succinylase (THDPS), EC 2.3.1.117
   H2O + Succinyl-CoA + 2,3,4,5-Tetrahydrodipicolinate → CoA + N-Succinyl-2-L-amino-6-oxoheptanedioate  (cytosol)
   Rhea 17325, 17326; KEGG R04365; MetaNetX MNXR104806

10. Succinyldiaminopimelate transaminase (SDPTA), EC 2.6.1.17
   2-Oxoglutarate + N-Succinyl-LL-2,6-diaminoheptanedioate ⇌ L-Glutamate + N-Succinyl-2-L-amino-6-oxoheptanedioate  (cytosol)
   Rhea 11960, 11961; KEGG R04475; MetaNetX MNXR104301

11. Homoserine kinase (HSK), EC 2.7.1.39
   ATP + L-Homoserine → ADP + H+ + O-Phospho-L-homoserine  (cytosol)
   Rhea 13985, 13986; KEGG R01771; MetaNetX MNXR100737

12. Threonine synthase (THRS), EC 4.2.3.1
   H2O + O-Phospho-L-homoserine → Phosphate + L-Threonine  (cytosol)
   Rhea 10840, 10841; KEGG R01466; MetaNetX MNXR104846

13. Threonine aldolase (THRA), EC 4.1.2.48, 4.1.2.5
   L-Threonine → Acetaldehyde + Glycine  (cytosol)
   Rhea 19625, 19626; KEGG R00751; MetaNetX MNXR104833

14. Phospho-L-threonine phosphatase (periplasmic) (PTHRpp), EC 3.1.3
   H2O + L-Threonine O-3-phosphate → Phosphate + L-Threonine  (periplasm)
   Rhea 30579, 30580; MetaNetX MNXR103332

15. Succinyl-diaminopimelate desuccinylase (SDPDS), EC 3.5.1.18
   H2O + N-Succinyl-LL-2,6-diaminoheptanedioate → LL-2,6-Diaminoheptanedioate + Succinate  (cytosol)
   Rhea 22608, 22609; KEGG R02734; MetaNetX MNXR104300

16. Diaminopimelate epimerase (DAPE), EC 5.1.1.7
   LL-2,6-Diaminoheptanedioate ⇌ Meso-2,6-Diaminoheptanedioate  (cytosol)
   Rhea 15393, 15394; KEGG R02735; MetaNetX MNXR97143

17. Diaminopimelate decarboxylase (DAPDC), EC 4.1.1.20
   Meso-2,6-Diaminoheptanedioate + H+ → CO2 + L-Lysine  (cytosol)
   Rhea 15101, 15102; KEGG R00451; MetaNetX MNXR97141

18. Lysine 2,3-aminomutase (LYSAM), EC 5.4.3.2
   L-Lysine ⇌ (3S)-3,6-Diaminohexanoate  (cytosol)
   Rhea 19177, 19178; KEGG R00461; MetaNetX MNXR101254

19. Lysine decarboxylase (LYSDC), EC 4.1.1.18
   H+ + L-Lysine → 1,5-Diaminopentane + CO2  (cytosol)
   Rhea 22352, 22353; KEGG R00462; MetaNetX MNXR101256

20. L-allo-Threonine Aldolase (THRA2)
   L-Allo-threonine → Acetaldehyde + Glycine  (cytosol)